A KEGG organism pathway
Organism: Amycolatopsis mongoliensis (Prokaryotes > Bacteria > Actinomycetota > Amycolatopsis)
The steps and any description are KEGG's general ones. This genome's genes are matched to them by orthology.

Reaction sequence 1:
(1) Sulfate => Adenylyl sulfate. ATP + Sulfate <=> Diphosphate + Adenylyl sulfate (R00529, EC 2.7.7.4). Catalysed by bifunctional enzyme CysN/CysC: cysC (QRX60_28110); sulfate adenylyltransferase subunit 1: QRX60_50005; sulfate adenylyltransferase subunit 2: cysD (QRX60_28115), cysD (QRX60_50000).
(2) Adenylyl sulfate => 3'-Phosphoadenylyl sulfate. ATP + Adenylyl sulfate <=> ADP + 3'-Phosphoadenylyl sulfate (R00509, EC 2.7.1.25). Catalysed by bifunctional enzyme CysN/CysC: cysC.
(3) 3'-Phosphoadenylyl sulfate => Sulfite. Thioredoxin + 3'-Phosphoadenylyl sulfate <=> Thioredoxin disulfide + Sulfite + Adenosine 3',5'-bisphosphate (R02021, EC 1.8.4.8). Catalysed by phosphoadenosine phosphosulfate reductase: QRX60_49995.
(4) Sulfite => Hydrogen sulfide. Hydrogen sulfide + 6 Oxidized ferredoxin + 3 H2O <=> Sulfite + 6 Reduced ferredoxin + 6 H+ (R00859, EC 1.8.7.1). Catalysed by sulfite reductase (ferredoxin): QRX60_49985.

This pathway is Sulfur cycle - Amycolatopsis mongoliensis.
KEGG pathway amog01320
Class: Pathway map

Modules complete in this genome:
Assimilatory sulfate reduction, sulfate => H2S (M00176)
